ML_bin_5_pep (JianfengLiu1/Biohydrogen_GEMs_iMeta): Transport
Organism: an organism or community that the file does not name
78 reactions and 36 genes.
The model file names no subsystems; reactions are grouped by the subsystem or pathway that their identifiers have in BiGG, VMH, KEGG or MetaCyc, so a group may be only a fragment of its pathway.

- 2-Phosphoglycolate [extracellular space] + H+ [extracellular space] ⇌ 2-Phosphoglycolate [cytosol] + H+ [cytosol]. 2 Phosphoglycolate transport inout via proton symport, no gene assigned. MetaNetX MNXR94822.
- 6-Phospho-D-gluconate [extracellular space] + H+ [extracellular space] ⇌ 6-Phospho-D-gluconate [cytosol] + H+ [cytosol]. 6 Phospho D gluconate transport inout via proton symport, no gene assigned. MetaNetX MNXR95102.
- N-Acetyl-D-glucosamine [extracellular space] + Phosphoenolpyruvate [cytosol] → N-Acetyl-D-glucosamine 6-phosphate [cytosol] + Pyruvate [cytosol]. N-Acetyl-D-glucosamine transport via PEP:Pyr PTS, encoded by ML_bin_5_GM001963. MetaNetX MNXR95253.
- D-Galactose [extracellular space] + Phosphoenolpyruvate [cytosol] ⇌ D-Galactose 6-phosphate [cytosol] + Pyruvate [cytosol]. Galactose transport via PTS, encoded by ML_bin_5_GM001963.
- R Acetoin [extracellular space] + ATP [cytosol] + H2O [cytosol] → R Acetoin [cytosol] + ADP [cytosol] + H+ [cytosol] + Phosphate [cytosol]. Acetoin transport via ABC system, encoded by ML_bin_5_GM001703. MetaNetX MNXR95424.
- L-Alanine [extracellular space] + ATP [cytosol] + H2O [cytosol] → ADP [cytosol] + L-Alanine [cytosol] + H+ [cytosol] + Phosphate [cytosol]. L-alanine transport via ABC system, encoded by ML_bin_5_GM000482 or ML_bin_5_GM000483. MetaNetX MNXR95703.
- Arbutin [extracellular space] + Phosphoenolpyruvate [cytosol] → Arbutin 6-phosphate [cytosol] + Pyruvate [cytosol]. Arbutin transport via PEPPyr PTS, encoded by ML_bin_5_GM001963. Rhea 34943, 34944; MetaNetX MNXR95932.
- L-Aspartate [extracellular space] + ATP [cytosol] + H2O [cytosol] → ADP [cytosol] + L-Aspartate [cytosol] + H+ [cytosol] + Phosphate [cytosol]. L-aspartate transport via ABC system (EC 3.6.3.21), encoded by ML_bin_5_GM000482 or ML_bin_5_GM000483 or (ML_bin_5_GM000482 and ML_bin_5_GM000483). Rhea 29039, 29040; MetaNetX MNXR96103.
- ATP [cytosol] + Choline [extracellular space] + H2O [cytosol] → ADP [cytosol] + Choline [cytosol] + H+ [cytosol] + Phosphate [cytosol]. Choline transport via ABC system, encoded by ML_bin_5_GM001944 or ML_bin_5_GM002086. Rhea 38715, 38716; MetaNetX MNXR96691.
- ATP [cytosol] + Choline sulfate [extracellular space] + H2O [cytosol] → ADP [cytosol] + Choline sulfate [cytosol] + H+ [cytosol] + Phosphate [cytosol]. Choline sulfate transport in via ABC system, encoded by ML_bin_5_GM002086. MetaNetX MNXR96706.
- ATP [cytosol] + L-Cysteine [extracellular space] + H2O [cytosol] → ADP [cytosol] + L-Cysteine [cytosol] + H+ [cytosol] + Phosphate [cytosol]. L-cysteine transport via ABC system (EC 3.6.3.21), encoded by ML_bin_5_GM000482 or ML_bin_5_GM000483. Rhea 29783, 29784; MetaNetX MNXR97025.
- Cytidine [extracellular space] + H+ [extracellular space] → Cytidine [cytosol] + H+ [cytosol]. Cytidine transport in via proton symport, encoded by ML_bin_5_GM000168. Rhea 29983, 29984; MetaNetX MNXR97044.
- Ala L asp L [extracellular space] + ATP [cytosol] + H2O [cytosol] → ADP [cytosol] + Ala L asp L [cytosol] + H+ [cytosol] + Phosphate [cytosol]. Dipeptide transport via ABC system  ala asp, encoded by ML_bin_5_GM000066 and ML_bin_5_GM000117. Rhea 37263, 37264; MetaNetX MNXR97467.
- ATP [cytosol] + Gly glu L [extracellular space] + H2O [cytosol] → ADP [cytosol] + Gly glu L [cytosol] + H+ [cytosol] + Phosphate [cytosol]. Dipeptide transport via ABC system  gly glu, encoded by ML_bin_5_GM000066 and ML_bin_5_GM000117. MetaNetX MNXR97468.
- ATP [cytosol] + H2O [cytosol] + Met L ala L C8H16N2O3S [extracellular space] → ADP [cytosol] + H+ [cytosol] + Met L ala L C8H16N2O3S [cytosol] + Phosphate [cytosol]. Dipeptide transport via ABC system  met ala, encoded by ML_bin_5_GM000066 and ML_bin_5_GM000117. MetaNetX MNXR97470.
- ATP [cytosol] + Gly asp L [extracellular space] + H2O [cytosol] → ADP [cytosol] + Gly asp L [cytosol] + H+ [cytosol] + Phosphate [cytosol]. Dipeptide transport via ABC system  gly asp, encoded by ML_bin_5_GM000066 and ML_bin_5_GM000117. MetaNetX MNXR142734.
- ATP [cytosol] + Gly pro L C7H12N2O3 [extracellular space] + H2O [cytosol] → ADP [cytosol] + Gly pro L C7H12N2O3 [cytosol] + H+ [cytosol] + Phosphate [cytosol]. Dipeptide transport via ABC system  gly pro L, encoded by ML_bin_5_GM000066 and ML_bin_5_GM000117. MetaNetX MNXR97472.
- ATP [cytosol] + Cys Gly [extracellular space] + H2O [cytosol] → ADP [cytosol] + Cys Gly [cytosol] + H+ [cytosol] + Phosphate [cytosol]. Dipeptide transport via ABC system  cgly, encoded by ML_bin_5_GM000066 and ML_bin_5_GM000117. MetaNetX MNXR96656.
- Ala L glu L [extracellular space] + ATP [cytosol] + H2O [cytosol] → ADP [cytosol] + Ala L glu L [cytosol] + H+ [cytosol] + Phosphate [cytosol]. Dipeptide transport via ABC system  ala glu, encoded by ML_bin_5_GM000066 and ML_bin_5_GM000117. MetaNetX MNXR97474.
- ATP [cytosol] + Gly asn L [extracellular space] + H2O [cytosol] → ADP [cytosol] + Gly asn L [cytosol] + H+ [cytosol] + Phosphate [cytosol]. Dipeptide transport via ABC system  gly asn, encoded by ML_bin_5_GM000066 and ML_bin_5_GM000117. MetaNetX MNXR97479.
- ATP [cytosol] + Fe2+ [extracellular space] + H2O [cytosol] → ADP [cytosol] + Fe2+ [cytosol] + H+ [cytosol] + Phosphate [cytosol]. Iron (II) transport via ABC system, encoded by ML_bin_5_GM000719. MetaNetX MNXR99504.
- D-Fructose [extracellular space] + Phosphoenolpyruvate [cytosol] → D-Fructose 1-phosphate [cytosol] + Pyruvate [cytosol]. D-fructose transport via PEP:Pyr PTS, encoded by ML_bin_5_GM001963. MetaNetX MNXR99661.
- Galactitol [extracellular space] + Phosphoenolpyruvate [cytosol] → Galactitol 1-phosphate [cytosol] + Pyruvate [cytosol]. Galactitol transport via PEP:Pyr PTS, encoded by ML_bin_5_GM001963. MetaNetX MNXR100018.
- D-Glucosamine [extracellular space] + Phosphoenolpyruvate [cytosol] → D-Glucosamine 6-phosphate [cytosol] + Pyruvate [cytosol]. D-glucosamine transport via PEP:Pyr PTS, encoded by ML_bin_5_GM001963. MetaNetX MNXR100034.
- ATP [cytosol] + D-Glucose [extracellular space] + H2O [cytosol] → ADP [cytosol] + D-Glucose [cytosol] + H+ [cytosol] + Phosphate [cytosol]. D-glucose transport via ABC system (EC 3.6.3.17), encoded by ML_bin_5_GM000946 or ML_bin_5_GM001535. MetaNetX MNXR100236.
- D-Glucose [extracellular space] + Phosphoenolpyruvate [cytosol] → D-Glucose 6-phosphate [cytosol] + Pyruvate [cytosol]. D-glucose transport via PEP:Pyr PTS, encoded by ML_bin_5_GM001963. MetaNetX MNXR100237.
- ATP [cytosol] + L-Glutamine [extracellular space] + H2O [cytosol] → ADP [cytosol] + L-Glutamine [cytosol] + H+ [cytosol] + Phosphate [cytosol]. L-glutamine transport via ABC system (EC 3.6.3.21), encoded by ML_bin_5_GM000482 or ML_bin_5_GM000483 or ML_bin_5_GM001572. Rhea 29895, 29896; MetaNetX MNXR100258.
- ATP [cytosol] + Beta-1,3/1,4-glucan (Barley, n=6, Glc beta1->3,4 Glc) [extracellular space] + H2O [cytosol] → ADP [cytosol] + Beta-1,3/1,4-glucan (Barley, n=6, Glc beta1->3,4 Glc) [cytosol] + H+ [cytosol] + Phosphate [cytosol]. Glucan transport via ATP transporter, no gene assigned. MetaNetX MNXR100279.
- ATP [cytosol] + L-Glutamate [extracellular space] + H2O [cytosol] → ADP [cytosol] + L-Glutamate [cytosol] + H+ [cytosol] + Phosphate [cytosol]. L-glutamate transport via ABC system (EC 3.6.3.21), encoded by ML_bin_5_GM000482 or ML_bin_5_GM000483 or (ML_bin_5_GM000482 and ML_bin_5_GM000483). Rhea 29035, 29036; MetaNetX MNXR100299.
- ATP [cytosol] + Glycine betaine [extracellular space] + H2O [cytosol] → ADP [cytosol] + Glycine betaine [cytosol] + H+ [cytosol] + Phosphate [cytosol]. Glycine betaine transport via ABC system, encoded by ML_bin_5_GM002086. Rhea 32783, 32784; MetaNetX MNXR100314.
- ATP [cytosol] + Glycerol 3-phosphate [extracellular space] + H2O [cytosol] → ADP [cytosol] + Glycerol 3-phosphate [cytosol] + H+ [cytosol] + Phosphate [cytosol]. Sn-Glycerol 3-phosphate transport via ABC system (EC 3.6.3.20), encoded by ML_bin_5_GM001534. Rhea 21668, 21669; MetaNetX MNXR100320.
- Hydrogen sulfide [cytosol] ⇌ Hydrogen sulfide [extracellular space]. H2s transport (diffusion), spontaneous (no gene). MetaNetX MNXR100494.
- ATP [cytosol] + H2O [cytosol] + L-Histidine [extracellular space] → ADP [cytosol] + H+ [cytosol] + L-Histidine [cytosol] + Phosphate [cytosol]. L-histidine transport via ABC system (EC 3.6.3.21), encoded by ML_bin_5_GM000482 or ML_bin_5_GM000483. Rhea 29891, 29892; MetaNetX MNXR100644.
- ATP [cytosol] + H2O [cytosol] + L-Isoleucine [extracellular space] → ADP [cytosol] + H+ [cytosol] + L-Isoleucine [cytosol] + Phosphate [cytosol]. L-isoleucine transport via ABC system, encoded by ML_bin_5_GM000482 or ML_bin_5_GM000483. Rhea 29819, 29820; MetaNetX MNXR100821.
- ATP [cytosol] + H2O [cytosol] + Myo-Inositol [extracellular space] → ADP [cytosol] + H+ [cytosol] + Myo-Inositol [cytosol] + Phosphate [cytosol]. Inositol transport in via ABC transport, encoded by ML_bin_5_GM002086. MetaNetX MNXR100846.
- Potassium [extracellular space] ⇌ Potassium [cytosol]. Potassium transport via uniport (facilitated diffusion), encoded by ML_bin_5_GM002021. Rhea 29463, 29464; MetaNetX MNXR100950.
- ATP [cytosol] + H2O [cytosol] + L-Leucine [extracellular space] → ADP [cytosol] + H+ [cytosol] + L-Leucine [cytosol] + Phosphate [cytosol]. L-leucine transport via ABC system, encoded by ML_bin_5_GM000482 or ML_bin_5_GM000483. Rhea 29807, 29808; MetaNetX MNXR101054.
- H+ [extracellular space] + L-Lysine [cytosol] → H+ [cytosol] + L-Lysine [extracellular space]. L lysine transport out via proton antiport reversible, encoded by ML_bin_5_GM000165. MetaNetX MNXR101267.
- ATP [cytosol] + H2O [cytosol] + Maltotriose [extracellular space] → ADP [cytosol] + H+ [cytosol] + Maltotriose [cytosol] + Phosphate [cytosol]. Maltotriose transport via ABC system (EC 3.6.3), encoded by ML_bin_5_GM000946. MetaNetX MNXR101358.
- ATP [cytosol] + H2O [cytosol] + Maltose [extracellular space] → ADP [cytosol] + H+ [cytosol] + Maltose [cytosol] + Phosphate [cytosol]. Maltose transport via ABC system (EC 3.6.3.19), encoded by ML_bin_5_GM000946 or ML_bin_5_GM001535. Rhea 22132, 22133; MetaNetX MNXR101362.
- Maltose [extracellular space] + Phosphoenolpyruvate [cytosol] → Maltose 6'-phosphate [cytosol] + Pyruvate [cytosol]. Maltose transport via PEP:Pyr PTS, encoded by ML_bin_5_GM001963. MetaNetX MNXR101363.
- D-Mannose [extracellular space] + Phosphoenolpyruvate [cytosol] → D-Mannose 6-phosphate [cytosol] + Pyruvate [cytosol]. D-mannose transport via PEP:Pyr PTS, encoded by ML_bin_5_GM001963. MetaNetX MNXR101401.
- ATP [cytosol] + H2O [cytosol] + D-Methionine [extracellular space] → ADP [cytosol] + H+ [cytosol] + D-Methionine [cytosol] + Phosphate [cytosol]. D-methionine transport via ABC system, encoded by ML_bin_5_GM000954 or ML_bin_5_GM002086. Rhea 29767, 29768; MetaNetX MNXR101472.
- ATP [cytosol] + H2O [cytosol] + L-Methionine [extracellular space] → ADP [cytosol] + H+ [cytosol] + L-Methionine [cytosol] + Phosphate [cytosol]. L-methionine transport via ABC system, encoded by ML_bin_5_GM000482 or ML_bin_5_GM000483 or ML_bin_5_GM000954 or ML_bin_5_GM002086. Rhea 29779, 29780; MetaNetX MNXR101489.
- D-Mannitol [extracellular space] + Phosphoenolpyruvate [cytosol] → D-Mannitol 1-phosphate [cytosol] + Pyruvate [cytosol]. Mannitol transport via PEP:Pyr PTS, encoded by ML_bin_5_GM001963. MetaNetX MNXR101677.
- ATP [cytosol] + H2O [cytosol] + Manganese [extracellular space] → ADP [cytosol] + H+ [cytosol] + Manganese [cytosol] + Phosphate [cytosol]. Manganese transport via ABC system (EC 3.6.3.35), no gene assigned. Rhea 17365, 17366; MetaNetX MNXR101680.
- H+ [extracellular space] + Manganese [extracellular space] → H+ [cytosol] + Manganese [cytosol]. Manganese transport in via proton symport, no gene assigned. Rhea 29007, 29008; MetaNetX MNXR101681.
- 4 H+ [cytosol] + Sodium [cytosol] + Nicotinamide adenine dinucleotide - reduced [cytosol] + Ubiquinone-8 [cytosol] → 3 H+ [periplasm] + Sodium [periplasm] + Nicotinamide adenine dinucleotide [cytosol] + Ubiquinol-8 [cytosol]. NADH: quinone oxidoreductas, NQR-type, encoded by ML_bin_5_GM000562 and ML_bin_5_GM000563. MetaNetX MNXR101878.
- Potassium [periplasm] + Sodium [periplasm] → Potassium [cytosol] + Sodium [cytosol]. Potassium/sodium symport system (periplasm), encoded by ML_bin_5_GM002020.
- ATP [cytosol] + H2O [cytosol] + Phosphate [extracellular space] → ADP [cytosol] + H+ [cytosol] + 2 Phosphate [cytosol]. Phosphate transport via ABC system (EC 3.6.3.27), encoded by ML_bin_5_GM001754 or (ML_bin_5_GM001754 and ML_bin_5_GM001757) or (ML_bin_5_GM001754 and ML_bin_5_GM001755 and ML_bin_5_GM001756 and ML_bin_5_GM001757). Rhea 24440, 24441; MetaNetX MNXR102870.
- H2O [cytosol] + Sodium [cytosol] + Diphosphate [cytosol] → H+ [cytosol] + Sodium [extracellular space] + 2 Phosphate [cytosol]. Inorganic diphosphatase (sodium translocation), encoded by ML_bin_5_GM001781. MetaNetX MNXR103072.
- ATP [cytosol] + H2O [cytosol] + L-Proline [extracellular space] → ADP [cytosol] + H+ [cytosol] + Phosphate [cytosol] + L-Proline [cytosol]. L-proline transport via ABC system, encoded by ML_bin_5_GM000482 or ML_bin_5_GM000483 or ML_bin_5_GM002086. Rhea 29815, 29816; MetaNetX MNXR103210.
- ATP [cytosol] + H2O [cytosol] + Putrescine [extracellular space] → ADP [cytosol] + H+ [cytosol] + Phosphate [cytosol] + Putrescine [cytosol]. Putrescine transport via ABC system (EC 3.6.3.31), encoded by ML_bin_5_GM001944. Rhea 29995, 29996; MetaNetX MNXR103338.
- ATP [cytosol] + H2O [cytosol] + L-Rhamnose [extracellular space] → ADP [cytosol] + H+ [cytosol] + Phosphate [cytosol] + L-Rhamnose [cytosol]. L-rhamnose transport (ATP-dependent), encoded by ML_bin_5_GM000066. MetaNetX MNXR104040.
- H+ [periplasm] + Succinate [periplasm] → H+ [cytosol] + Succinate [cytosol]. Succinate transport via diffusion (periplasm to cytosol), no gene assigned. MetaNetX MNXR104622.
- ATP [cytosol] + H2O [cytosol] + Sucrose [periplasm] → ADP [cytosol] + H+ [cytosol] + Phosphate [cytosol] + Sucrose [cytosol]. Sucrose ABC transporter (periplasm), encoded by ML_bin_5_GM000946. MetaNetX MNXR104639.
- Phosphoenolpyruvate [cytosol] + Sucrose [extracellular space] → Pyruvate [cytosol] + Sucrose 6-phosphate [cytosol]. Sucrose transport via PEP:Pyr PTS, encoded by ML_bin_5_GM001963. MetaNetX MNXR104643.
- ATP [cytosol] + H2O [cytosol] + Sulfate [extracellular space] → ADP [cytosol] + H+ [cytosol] + Phosphate [cytosol] + Sulfate [cytosol]. Sulfate transport via ABC system (EC 3.6.3.25), encoded by ML_bin_5_GM001944. Rhea 10192, 10193; MetaNetX MNXR104655.
- Sulfur [extracellular space] ⇌ Sulfur [cytosol]. Sulfur diffusion, spontaneous (no gene). MetaNetX MNXR138845.
- H+ [extracellular space] + Thymidine [extracellular space] → H+ [cytosol] + Thymidine [cytosol]. Thymidine transport in via proton symport, encoded by ML_bin_5_GM000168. Rhea 29955, 29956; MetaNetX MNXR104818.
- Phosphoenolpyruvate [cytosol] + Trehalose [extracellular space] → Pyruvate [cytosol] + Alpha,alpha'-Trehalose 6-phosphate [cytosol]. Trehalose transport via PEP:Pyr PTS (EC 2.7.1.69), encoded by ML_bin_5_GM001963. MetaNetX MNXR104931.
- ATP [cytosol] + H2O [cytosol] + L-Valine [extracellular space] → ADP [cytosol] + H+ [cytosol] + Phosphate [cytosol] + L-Valine [cytosol]. L-valine transport via ABC system, encoded by ML_bin_5_GM000482 or ML_bin_5_GM000483. Rhea 29803, 29804; MetaNetX MNXR105187.
- H+ [extracellular space] + Xanthine [extracellular space] → H+ [cytosol] + Xanthine [cytosol]. Xanthine transport in via proton symport, encoded by ML_bin_5_GM000542. Rhea 29663, 29664; MetaNetX MNXR105227.
- ATP [cytosol] + H2O [cytosol] + D-Xylose [extracellular space] → ADP [cytosol] + H+ [cytosol] + Phosphate [cytosol] + D-Xylose [cytosol]. D-xylose transport via ABC system, encoded by ML_bin_5_GM001459 and ML_bin_5_GM001460 and ML_bin_5_GM001461. Rhea 29899, 29900; MetaNetX MNXR105268.
- ATP [cytosol] + H2O [cytosol] + Zinc [extracellular space] → ADP [cytosol] + H+ [cytosol] + Phosphate [cytosol] + Zinc [cytosol]. Zinc transport via ABC system (EC 3.6.3.5), encoded by ML_bin_5_GM001515. Rhea 29795, 29796; MetaNetX MNXR105281.
- Co2+ [cytosol] ⇌ Co2+ [extracellular space]. Cobalt (Co+2) transport via diffusion (extracellular to cytoplasm), encoded by ML_bin_5_GM000142 or ML_bin_5_GM001032. Rhea 28578, 28579; MetaNetX MNXR96821.
- ATP [cytosol] + Co2+ [extracellular space] + H2O [cytosol] → ADP [cytosol] + Co2+ [cytosol] + H+ [cytosol] + Phosphate [cytosol]. Cobalt transport via ABC system, encoded by ML_bin_5_GM000265. Rhea 32779, 32780; MetaNetX MNXR96862.
- ATP [cytosol] + Copper [extracellular space] + H2O [cytosol] → ADP [cytosol] + Copper [cytosol] + H+ [cytosol] + Phosphate [cytosol]. Copper transport via ABC system (EC 3.6.3.4), no gene assigned. Rhea 10376, 10377; MetaNetX MNXR96952.
- ATP [cytosol] + Copper [cytosol] + H2O [cytosol] → ADP [cytosol] + Copper [extracellular space] + H+ [cytosol] + Phosphate [cytosol]. Copper export via ATPase (EC 3.6.3.4), encoded by ML_bin_5_GM002055. Rhea 10376, 10377; MetaNetX MNXR96950.
- ATP [cytosol] + H2O [cytosol] + Magnesium [extracellular space] → ADP [cytosol] + H+ [cytosol] + Magnesium [cytosol] + Phosphate [cytosol]. Magnesium transport via ABC system (EC 3.6.3.2), encoded by ML_bin_5_GM001032. Rhea 10260, 10261; MetaNetX MNXR101505.
- Magnesium [cytosol] ⇌ Magnesium [extracellular space]. Magnesium transport in/out via permease (no H+), encoded by ML_bin_5_GM000142 or ML_bin_5_GM001032. Rhea 29827, 29828; MetaNetX MNXR101507.
- ATP [cytosol] + H2O [cytosol] + D-Ribose [extracellular space] → ADP [cytosol] + H+ [cytosol] + Phosphate [cytosol] + D-Ribose [cytosol]. D-ribose transport via ABC system (EC 3.6.3.17), encoded by ML_bin_5_GM000946 or ML_bin_5_GM001459 or ML_bin_5_GM001535 or (ML_bin_5_GM000982 and ML_bin_5_GM001460) or (ML_bin_5_GM001460 and ML_bin_5_GM001461) or (ML_bin_5_GM000983 and ML_bin_5_GM001460 and ML_bin_5_GM001461). Rhea 29903, 29904; MetaNetX MNXR104034.
- ATP [cytosol] + H2O [cytosol] + D-Ribose [cytosol] → ADP [cytosol] + H+ [cytosol] + Phosphate [cytosol] + D-Ribose [extracellular space]. D ribose transport out via ABC system, encoded by ML_bin_5_GM000983 and ML_bin_5_GM001460 and ML_bin_5_GM001461. Rhea 29903, 29904; MetaNetX MNXR104035.
Boundary reactions, extracellular space, both ways: 4-Hydroxy-benzyl alcohol; Coenzyme A; Chloride.
Boundary reactions, cytosol, leaves the system: Staphyloferrin A.
Boundary reactions, extracellular space, leaves the system: Trithionate.

Genes: ML_bin_5_GM001963, ML_bin_5_GM001703, ML_bin_5_GM000482, ML_bin_5_GM000483, ML_bin_5_GM001944, ML_bin_5_GM002086, ML_bin_5_GM000142, ML_bin_5_GM001032, ML_bin_5_GM000265, ML_bin_5_GM000168, ML_bin_5_GM002055, ML_bin_5_GM000066, ML_bin_5_GM000117, ML_bin_5_GM000719, ML_bin_5_GM000946, ML_bin_5_GM001535, ML_bin_5_GM001572, ML_bin_5_GM001534, ML_bin_5_GM002021, ML_bin_5_GM000165, ML_bin_5_GM000954, ML_bin_5_GM000562, ML_bin_5_GM000563, ML_bin_5_GM002020, ML_bin_5_GM001754, ML_bin_5_GM001757, ML_bin_5_GM001755, ML_bin_5_GM001756, ML_bin_5_GM001781, ML_bin_5_GM001459, ML_bin_5_GM000982, ML_bin_5_GM001460, ML_bin_5_GM001461, ML_bin_5_GM000983, ML_bin_5_GM000542, ML_bin_5_GM001515